One subsystem of 2702.503 (emmamglass/bacterialvaginosis_interactions), a genome-scale metabolic model of Gardnerella vaginalis: 63 reactions.
The model file names no subsystems; reactions are grouped by the subsystem or pathway that their identifiers have in BiGG, VMH, KEGG or MetaCyc, so a group may be only a fragment of its pathway.

1. GlcNAc-anhMurNAc tripeptide transport in via proton symport (periplasm)
   N-Acetyl-D-glucosamine(anhydrous)N-Acetylmuramyl-tripeptide [extracellular] + H+ [extracellular] <=> N-Acetyl-D-glucosamine(anhydrous)N-Acetylmuramyl-tripeptide [cytosol] + H+ [cytosol]

2. Co(III) Reductase: S. oneidensis
   methymenaquinol 7 [extracellular] + 2 Co3+ [extracellular] <=> methylmenaquinone 7 [cytosol] + 2 H+ [cytosol] + 2 Co2+ [cytosol]

3. cobalt (Co+2) transport out via proton antiport (periplasm)
   H+ [extracellular] + Co2+ [extracellular] <=> H+ [cytosol] + Co2+ [cytosol]

4. Fe (III) Reductase (methylmenaquinone 7: 2H per 2 e-)
   2 fe3 [extracellular] + methymenaquinol 7 [extracellular] <=> 2 Fe2+ [cytosol] + 2 H+ [cytosol] + methylmenaquinone 7 [cytosol]

5. Tetrathionate Reductase
   Tetrathionate [extracellular] + methymenaquinol 7 [extracellular] <=> 2 H2S2O3 [cytosol] + methylmenaquinone 7 [cytosol]

6. Trithionate Reductase
   Trithionate [extracellular] + Ubiquinol-8 [extracellular] <=> Sulfite [cytosol] + H2S2O3 [cytosol] + Ubiquinone-8 [cytosol]

7. prephenate transport
   Prephenate [extracellular] <=> Prephenate [cytosol]

8. Dipeptide transport (met-ala)
   L-met-L-ala [extracellular] <=> L-met-L-ala [cytosol]

9. Trans-Rxnavi-26524.Ce.Brachyexp.1-Kestotriose_1-Kestotriose
   1F-beta-D-Fructosylsucrose [extracellular] + H+ [extracellular] <=> 1F-beta-D-Fructosylsucrose [cytosol] + H+ [cytosol]

10. UDP-N-acetyl-D-glucosamine transport via diffusion (extracellular to periplasm)
   UDP-N-acetylglucosamine [extracellular] <=> UDP-N-acetylglucosamine [cytosol]

11. nitrite Reductase (Ubiquinole-8, periplasm)
   Nitrite [extracellular] + 3 Ubiquinol-8 [extracellular] + H+ [extracellular] => 3 Ubiquinone-8 [cytosol] + 2 H2O [cytosol] + NH3 [cytosol]

12. sphinganine 1-phosphate endoplasmic reticular transport
   Sphinganine 1-phosphate [extracellular] <=> Sphinganine 1-phosphate [cytosol]

13. Transport of dethiobiotin, mitochondrial
   Dethiobiotin [extracellular] <=> Dethiobiotin [cytosol]

14. TRANS-RXN0-480.cp
   Selenocysteine [extracellular] <=> Selenocysteine [cytosol]

15. Chloride/Proton Antiport
   2 Cl- [extracellular] + H+ [extracellular] <=> H+ [cytosol] + 2 Cl- [cytosol]

16. Acyl-[acyl-carrier-protein] transporter, mitochondrial
   hexadecanoyl-acp [extracellular] <=> hexadecanoyl-acp [cytosol]

17. all-trans-Octaprenyl diphosphate
   Farnesylfarnesylgeraniol [extracellular] <=> Farnesylfarnesylgeraniol [cytosol]

18. Light_rxn_1
   2 NADPH [cytosol] + O2 [cytosol] + 14 H+ [cytosol] => 2 H2O [extracellular] + 2 NADP [cytosol] + 12 H+ [extracellular]

19. L-Prolinylglycine transport via diffusion (extracellular to periplasm)
   L-Prolinylglycine [extracellular] <=> L-Prolinylglycine [cytosol]

20. Dipeptide transport (ala-gln)
   L-ala-L-gln [extracellular] <=> L-ala-L-gln [cytosol]

21. glycerophoglycerol transport via diffusion (extracellular to periplasm)
   Glycerophosphoglycerol [extracellular] <=> Glycerophosphoglycerol [cytosol]

22. Mitochondrial thiamine pyrophosphate carrier 1
   TPP [extracellular] <=> TPP [cytosol]

23. uracil transport via diffusion (extracellular to periplasm)
   Uracil [extracellular] <=> Uracil [cytosol]

24. Dihydropteroate mitochondrial transport via diffusion
   Dihydropteroate [extracellular] <=> Dihydropteroate [cytosol]

25. fructoselysine transporter via diffusion (extracellular)
   fructoselysine [extracellular] <=> fructoselysine [cytosol]

26. Intracellular_FADH2_transport
   FADH2 [extracellular] <=> FADH2 [cytosol]

27. TRANS-RXN0-479.cp
   Selenite [extracellular] + H2O [extracellular] + ATP [cytosol] <=> ADP [cytosol] + Phosphate [cytosol] + H+ [cytosol] + Selenite [cytosol]

28. D-alanyl-D-alanine (DalaDala) transport via diffusion (extracellular to periplasm)
   Ala-Ala [extracellular] <=> Ala-Ala [cytosol]

29. magnesium (Mg+2) transport in/out via proton antiport (periplasm)
   2 H+ [extracellular] + Mg [extracellular] <=> 2 H+ [cytosol] + Mg [cytosol]

30. Dipeptide transport (gly-asn)
   gly-L-asn [extracellular] <=> gly-L-asn [cytosol]

31. Dicarboxylate/tricarboxylate carrier (oaa:cit)
   Oxaloacetate [extracellular] + Citrate [extracellular] <=> Citrate [cytosol] + Oxaloacetate [cytosol]

32. Quinolinate reversible mitochondrial transport
   Quinolinate [extracellular] <=> Quinolinate [cytosol]

33. Acyl-[acyl-carrier-protein] transporter, mitochondrial
   Acetyl-ACP [extracellular] <=> Acetyl-ACP [cytosol]

34. Dipeptide transport (ala-leu)
   L-ala-L-leu [extracellular] <=> L-ala-L-leu [cytosol]

35. 5-Methyltetrahydrofolate mitochondrial transport via diffusion
   5-Methyltetrahydrofolate [extracellular] <=> 5-Methyltetrahydrofolate [cytosol]

36. dAMP transport via diffusion (extracellular to periplasm)
   dAMP [extracellular] <=> dAMP [cytosol]

37. fatty acid peroxisomal transport
   tetracosanoate [extracellular] <=> tetracosanoate [cytosol]

38. calcium (Ca+2) transport via diffusion (extracellular to periplasm)
   Ca2+ [extracellular] <=> Ca2+ [cytosol]

39. Intracellular 3 Phospho D Glyceroyl Phosphate Transport Between Cytosol And Plastid
   1,3-Bisphospho-D-glycerate [extracellular] <=> 1,3-Bisphospho-D-glycerate [cytosol]

40. LalaDgluMdap (tripeptide) transport via diffusion (extracellular to periplasm)
   L-alanine-D-glutamate-meso-2,6-diaminoheptanedioate [extracellular] <=> L-alanine-D-glutamate-meso-2,6-diaminoheptanedioate [cytosol]

41. Farnesyl Pyrophosphate Transport
   Farnesyldiphosphate [extracellular] <=> Farnesyldiphosphate [cytosol]

42. electrogenic potassium:proton antiport
   2 H+ [extracellular] + K+ [extracellular] <=> 2 H+ [cytosol] + K+ [cytosol]

43. manganese transport in via proton symport, EC 2.A.55.-.-
   Mn2+ [extracellular] + H+ [extracellular] <=> Mn2+ [cytosol] + H+ [cytosol]

44. Dipeptide transport (ala-his)
   L-ala-L-his [extracellular] <=> L-ala-L-his [cytosol]

45. fatty acid peroxisomal transport via ABC system
   Tetradecenoyl-CoA [extracellular] + H2O [extracellular] + ATP [cytosol] <=> ADP [cytosol] + Phosphate [cytosol] + H+ [cytosol] + Tetradecenoyl-CoA [cytosol]

46. Aspartate transport via proton symport (2 H) (periplasm)
   L-Aspartate [extracellular] + 2 H+ [extracellular] <=> L-Aspartate [cytosol] + 2 H+ [cytosol]

47. Cotransport of L-methionine and H+
   2 L-Methionine [extracellular] + 2 H+ [extracellular] <=> 2 L-Methionine [cytosol] + 2 H+ [cytosol]

48. Trans-Rxnbwi-115637.Ce.Maizeexp.Ile_Ile
   H+ [extracellular] + L-Isoleucine [extracellular] <=> H+ [cytosol] + L-Isoleucine [cytosol]

49. L-asparagine transport via ABC system (periplasm), EC 3.6.3.21
   H2O [extracellular] + ATP [cytosol] + L-Asparagine [extracellular] => ADP [cytosol] + Phosphate [cytosol] + H+ [cytosol] + L-Asparagine [cytosol]

50. Trans-Rxnbwi-115637.Ce.Maizeexp.Tyr_Tyr, EC 2.A.3.1.-
   L-Tyrosine [extracellular] + H+ [extracellular] <=> H+ [cytosol] + L-Tyrosine [cytosol]

51. Cotransport of L-glycine and H+
   2 Glycine [extracellular] + 2 H+ [extracellular] <=> 2 Glycine [cytosol] + 2 H+ [cytosol]

52. Cotransport of L-serine and H+
   2 L-Serine [extracellular] + 2 H+ [extracellular] <=> 2 L-Serine [cytosol] + 2 H+ [cytosol]

53. Trans-Rxnbwi-115637.Ce.Maizeexp.Thr_Thr
   H+ [extracellular] + L-Threonine [extracellular] <=> H+ [cytosol] + L-Threonine [cytosol]

54. Cotransport of L-cysteine and H+
   2 H+ [extracellular] + 2 L-Cysteine [extracellular] <=> 2 H+ [cytosol] + 2 L-Cysteine [cytosol]

55. Cotransport of L-phenylalanine and H+
   2 L-Phenylalanine [extracellular] + 2 H+ [extracellular] <=> 2 L-Phenylalanine [cytosol] + 2 H+ [cytosol]

56. sodium independent glutamine/arginine exchange
   L-Arginine [extracellular] + L-Glutamine [extracellular] <=> L-Arginine [cytosol] + L-Glutamine [cytosol]

57. Cotransport of L-alanine and H+
   2 L-Alanine [extracellular] + 2 H+ [extracellular] <=> 2 L-Alanine [cytosol] + 2 H+ [cytosol]

58. Cotransport of L-leucine and H+
   2 H+ [extracellular] + 2 L-Leucine [extracellular] <=> 2 H+ [cytosol] + 2 L-Leucine [cytosol]

59. Cotransport of L-histidine and H+
   2 H+ [extracellular] + 2 L-Histidine [extracellular] <=> 2 H+ [cytosol] + 2 L-Histidine [cytosol]

60. Atp Phosphohydrolase (Polar-Amino-Acid-Importing), EC 3.6.3.21
   L-Lysine [extracellular] + H2O [extracellular] + ATP [cytosol] => ADP [cytosol] + Phosphate [cytosol] + L-Lysine [cytosol] + H+ [cytosol]

61. Trans-Rxnbwi-115637.Ce.Maizeexp.Trp_Trp, EC 2.A.3.1.-
   L-Tryptophan [extracellular] + H+ [extracellular] <=> L-Tryptophan [cytosol] + H+ [cytosol]

62. -
   L-Glutamate [extracellular] + L-Proline [extracellular] <=> L-Glutamate [cytosol] + L-Proline [cytosol]

63. L-Valine Transport In Via Sodium Symport
   L-Valine [extracellular] + Na+ [extracellular] <=> L-Valine [cytosol] + Na+ [cytosol]

Subsystem: Transport